Metabolic pathways - Heyndrickxia coagulans DSM 1 = ATCC 7050 (part 2 of 7)
KEGG pathway bcoa01100
Organism: Heyndrickxia coagulans DSM 1 = ATCC 7050 (Prokaryotes > Bacteria > Bacilli > Heyndrickxia)
The steps and any description are KEGG's general ones. This genome's genes are matched to them by orthology.

De novo purine biosynthesis, PRPP + glutamine => IMP (module M00048, complete in this genome)
Step 4: 5'-Phosphoribosyl-N-formylglycinamide <=> 2-(Formamido)-N1-(5'-phosphoribosyl)acetamidine. ATP + 5'-Phosphoribosyl-N-formylglycinamide + L-Glutamine + H2O <=> ADP + Orthophosphate + 2-(Formamido)-N1-(5'-phosphoribosyl)acetamidine + L-Glutamate (R04463, EC 6.3.5.3). Catalysed by phosphoribosylformylglycinamidine synthase subunit PurS: purS (BF29_1861); phosphoribosylformylglycinamidine synthase subunit PurQ / glutaminase: purQ (BF29_1860); phosphoribosylformylglycinamidine synthase subunit PurL: purL (BF29_1859).
Step 5: 2-(Formamido)-N1-(5'-phosphoribosyl)acetamidine <=> Aminoimidazole ribotide. ATP + 2-(Formamido)-N1-(5'-phosphoribosyl)acetamidine <=> ADP + Orthophosphate + Aminoimidazole ribotide (R04208, EC 6.3.3.1). Catalysed by phosphoribosylformylglycinamidine cyclo-ligase: purM (BF29_1857).
Step 6: Aminoimidazole ribotide <=> 5-Carboxyamino-1-(5-phospho-D-ribosyl)imidazole. ATP + Aminoimidazole ribotide + HCO3- <=> ADP + Orthophosphate + 5-Carboxyamino-1-(5-phospho-D-ribosyl)imidazole (R07404, EC 6.3.4.18). Catalysed by 5-(carboxyamino)imidazole ribonucleotide synthase: purK (BF29_1864).
Step 7: 5-Carboxyamino-1-(5-phospho-D-ribosyl)imidazole <=> 1-(5-Phospho-D-ribosyl)-5-amino-4-imidazolecarboxylate (R07405, EC 5.4.99.18). Catalysed by 5-(carboxyamino)imidazole ribonucleotide mutase: purE (BF29_1865).
Step 8: 1-(5-Phospho-D-ribosyl)-5-amino-4-imidazolecarboxylate <=> 1-(5'-Phosphoribosyl)-5-amino-4-(N-succinocarboxamide)-imidazole. ATP + 1-(5-Phospho-D-ribosyl)-5-amino-4-imidazolecarboxylate + L-Aspartate <=> ADP + Orthophosphate + 1-(5'-Phosphoribosyl)-5-amino-4-(N-succinocarboxamide)-imidazole (R04591, EC 6.3.2.6). Catalysed by phosphoribosylaminoimidazole-succinocarboxamide synthase: purC (BF29_1862).
Step 9: 1-(5'-Phosphoribosyl)-5-amino-4-(N-succinocarboxamide)-imidazole <=> 1-(5'-Phosphoribosyl)-5-amino-4-imidazolecarboxamide. 1-(5'-Phosphoribosyl)-5-amino-4-(N-succinocarboxamide)-imidazole <=> Fumarate + 1-(5'-Phosphoribosyl)-5-amino-4-imidazolecarboxamide (R04559, EC 4.3.2.2). Catalysed by adenylosuccinate lyase: purB (BF29_1863).
Step 10: 1-(5'-Phosphoribosyl)-5-amino-4-imidazolecarboxamide <=> 1-(5'-Phosphoribosyl)-5-formamido-4-imidazolecarboxamide. 10-Formyltetrahydrofolate + 1-(5'-Phosphoribosyl)-5-amino-4-imidazolecarboxamide <=> Tetrahydrofolate + 1-(5'-Phosphoribosyl)-5-formamido-4-imidazolecarboxamide (R04560, EC 2.1.2.3). Catalysed by phosphoribosylaminoimidazolecarboxamide formyltransferase / IMP cyclohydrolase: purH (BF29_1855).
Step 11: 1-(5'-Phosphoribosyl)-5-formamido-4-imidazolecarboxamide <=> IMP. IMP + H2O <=> 1-(5'-Phosphoribosyl)-5-formamido-4-imidazolecarboxamide (R01127, EC 3.5.4.10). Catalysed by phosphoribosylaminoimidazolecarboxamide formyltransferase / IMP cyclohydrolase: purH.

Glycolysis (Embden-Meyerhof pathway), glucose => pyruvate (module M00001, complete in this genome)
Step 1: alpha-D-Glucose <=> alpha-D-Glucose 6-phosphate. ATP + alpha-D-Glucose <=> ADP + alpha-D-Glucose 6-phosphate (R01786, EC 2.7.1.2). Catalysed by glucokinase: glcK (BF29_753).
Step 2: alpha-D-Glucose 6-phosphate <=> D-Fructose 6-phosphate. Reaction R13199 (pgi), as in step 9 of module M00004.
Step 3: D-Fructose 6-phosphate <=> D-Fructose 1,6-bisphosphate. ATP + D-Fructose 6-phosphate <=> ADP + D-Fructose 1,6-bisphosphate (R00756, EC 2.7.1.11). Catalysed by 6-phosphofructokinase 1: pfkA (BF29_1045).
Step 4: D-Fructose 1,6-bisphosphate <=> Glycerone phosphate + D-Glyceraldehyde 3-phosphate (R01068, EC 4.1.2.13). Catalysed by fructose-bisphosphate aldolase, class I: fda (BF29_1685); fructose-bisphosphate aldolase, class II: fba (BF29_2078).
Step 5: Glycerone phosphate <=> D-Glyceraldehyde 3-phosphate. D-Glyceraldehyde 3-phosphate <=> Glycerone phosphate (R01015, EC 5.3.1.1). Catalysed by triosephosphate isomerase (TIM): tpiA (BF29_1364).
Step 6: D-Glyceraldehyde 3-phosphate <=> 3-Phospho-D-glyceroyl phosphate. D-Glyceraldehyde 3-phosphate + Orthophosphate + NAD+ <=> 3-Phospho-D-glyceroyl phosphate + NADH + H+ (R01061, EC 1.2.1.12, 1.2.1.59). Catalysed by glyceraldehyde 3-phosphate dehydrogenase (phosphorylating): gap (BF29_1366); glyceraldehyde-3-phosphate dehydrogenase (NAD(P)+) (phosphorylating): gap (BF29_1033). Alternatively: D-Glyceraldehyde 3-phosphate + Orthophosphate + NADP+ <=> 3-Phospho-D-glyceroyl phosphate + NADPH + H+ (R01063, EC 1.2.1.59). Catalysed by glyceraldehyde-3-phosphate dehydrogenase (NAD(P)+) (phosphorylating): gap.
Step 7: 3-Phospho-D-glyceroyl phosphate <=> 3-Phospho-D-glycerate. ATP + 3-Phospho-D-glycerate <=> ADP + 3-Phospho-D-glyceroyl phosphate (R01512, EC 2.7.2.3). Catalysed by phosphoglycerate kinase: pgk (BF29_1365).
Step 8: 3-Phospho-D-glycerate <=> 2-Phospho-D-glycerate. 2-Phospho-D-glycerate <=> 3-Phospho-D-glycerate (R01518, EC 5.4.2.11, 5.4.2.12). Catalysed by 2,3-bisphosphoglycerate-dependent phosphoglycerate mutase: BF29_2161, BF29_2218; 2,3-bisphosphoglycerate-independent phosphoglycerate mutase: gpmI (BF29_1363).
Step 9: 2-Phospho-D-glycerate <=> Phosphoenolpyruvate. 2-Phospho-D-glycerate <=> Phosphoenolpyruvate + H2O (R00658, EC 4.2.1.11). Catalysed by enolase 1/2/3: eno (BF29_1361).
Step 10: Phosphoenolpyruvate <=> Pyruvate. ATP + Pyruvate <=> ADP + Phosphoenolpyruvate (R00200, EC 2.7.1.40). Catalysed by pyruvate kinase: pyk (BF29_1044).

Lysine biosynthesis, acetyl-DAP pathway, aspartate => lysine (module M00525, complete in this genome)
Step 1: L-Aspartate <=> 4-Phospho-L-aspartate. ATP + L-Aspartate <=> ADP + 4-Phospho-L-aspartate (R00480, EC 2.7.2.4). Catalysed by aspartate kinase: BF29_217, BF29_991.
Step 2: 4-Phospho-L-aspartate <=> L-Aspartate 4-semialdehyde. L-Aspartate 4-semialdehyde + Orthophosphate + NADP+ <=> 4-Phospho-L-aspartate + NADPH + H+ (R02291, EC 1.2.1.11). Catalysed by aspartate-semialdehyde dehydrogenase: asd (BF29_216).
Step 3: L-Aspartate 4-semialdehyde <=> (2S,4S)-4-Hydroxy-2,3,4,5-tetrahydrodipicolinate. L-Aspartate 4-semialdehyde + Pyruvate <=> (2S,4S)-4-Hydroxy-2,3,4,5-tetrahydrodipicolinate + H2O (R10147, EC 4.3.3.7). Catalysed by 4-hydroxy-tetrahydrodipicolinate synthase: dapA (BF29_218).
Step 4: (2S,4S)-4-Hydroxy-2,3,4,5-tetrahydrodipicolinate <=> 2,3,4,5-Tetrahydrodipicolinate. 2,3,4,5-Tetrahydrodipicolinate + NAD+ + H2O <=> (2S,4S)-4-Hydroxy-2,3,4,5-tetrahydrodipicolinate + NADH + H+ (R04198, EC 1.17.1.8). Catalysed by 4-hydroxy-tetrahydrodipicolinate reductase: dapB (BF29_587). Alternatively: 2,3,4,5-Tetrahydrodipicolinate + NADP+ + H2O <=> (2S,4S)-4-Hydroxy-2,3,4,5-tetrahydrodipicolinate + NADPH + H+ (R04199, EC 1.17.1.8). Catalysed by 4-hydroxy-tetrahydrodipicolinate reductase: dapB.
Step 5: 2,3,4,5-Tetrahydrodipicolinate <=> N-Acetyl-L-2-amino-6-oxopimelate. 2,3,4,5-Tetrahydrodipicolinate + Acetyl-CoA + H2O <=> N-Acetyl-L-2-amino-6-oxopimelate + CoA (R04364, EC 2.3.1.89). Catalysed by tetrahydrodipicolinate N-acetyltransferase: dapD (BF29_1).
Step 6: N-Acetyl-L-2-amino-6-oxopimelate <=> N6-Acetyl-LL-2,6-diaminoheptanedioate. N6-Acetyl-LL-2,6-diaminoheptanedioate + 2-Oxoglutarate <=> N-Acetyl-L-2-amino-6-oxopimelate + L-Glutamate (R04467, EC 2.6.1.-). Catalysed by aminotransferase: BF29_3460.
Step 7: N6-Acetyl-LL-2,6-diaminoheptanedioate <=> LL-2,6-Diaminoheptanedioate. N6-Acetyl-LL-2,6-diaminoheptanedioate + H2O <=> Acetate + LL-2,6-Diaminoheptanedioate (R02733, EC 3.5.1.47). Catalysed by N-acetyldiaminopimelate deacetylase: BF29_2.
Step 8: LL-2,6-Diaminoheptanedioate <=> meso-2,6-Diaminoheptanedioate (R02735, EC 5.1.1.7). Catalysed by diaminopimelate epimerase: dapF (BF29_288).
Step 9: meso-2,6-Diaminoheptanedioate <=> L-Lysine. meso-2,6-Diaminoheptanedioate <=> L-Lysine + CO2 (R00451, EC 4.1.1.20). Catalysed by diaminopimelate decarboxylase: lysA (BF29_655).

Methionine biosynthesis, aspartate => homoserine => methionine (module M00017, complete in this genome)
Step 1: L-Aspartate <=> 4-Phospho-L-aspartate. Reaction R00480 (BF29_217, BF29_991), as in step 1 of module M00525.
Step 2: 4-Phospho-L-aspartate <=> L-Aspartate 4-semialdehyde. Reaction R02291 (asd), as in step 2 of module M00525.
Step 3: L-Aspartate 4-semialdehyde <=> L-Homoserine. L-Homoserine + NAD+ <=> L-Aspartate 4-semialdehyde + NADH + H+ (R01773, EC 1.1.1.3). Catalysed by homoserine dehydrogenase: BF29_3063, BF29_3213. Alternatively: L-Homoserine + NADP+ <=> L-Aspartate 4-semialdehyde + NADPH + H+ (R01775, EC 1.1.1.3). Catalysed by homoserine dehydrogenase: BF29_3063, BF29_3213.
Step 4: L-Homoserine <=> O-Succinyl-L-homoserine. Succinyl-CoA + L-Homoserine <=> CoA + O-Succinyl-L-homoserine (R01777, EC 2.3.1.46). Catalysed by homoserine O-succinyltransferase/O-acetyltransferase: metA (BF29_3150).
Step 5: O-Succinyl-L-homoserine <=> L-Cystathionine. O-Succinyl-L-homoserine + L-Cysteine <=> L-Cystathionine + Succinate (R03260, EC 2.5.1.48). Catalysed by cystathionine gamma-synthase: BF29_3010.
Step 6: From the product of step 3: L-Homoserine <=> O-Phospho-L-homoserine. ATP + L-Homoserine <=> ADP + O-Phospho-L-homoserine (R01771, EC 2.7.1.39). Catalysed by homoserine kinase: thrB (BF29_3061).
Step 7: O-Phospho-L-homoserine <=> L-Cystathionine. Reaction R13363. No gene is listed for this step.
Step 8: L-Cystathionine <=> L-Homocysteine. L-Cystathionine + H2O <=> L-Homocysteine + Ammonia + Pyruvate (R01286, EC 4.4.1.13). Catalysed by cysteine-S-conjugate beta-lyase: BF29_3011; cysteine-S-conjugate beta-lyase: patB (BF29_2759).
Step 9: L-Homocysteine <=> L-Methionine. 5-Methyltetrahydrofolate + L-Homocysteine <=> Tetrahydrofolate + L-Methionine (R00946, EC 2.1.1.13). Catalysed by 5-methyltetrahydrofolate--homocysteine methyltransferase: metH (BF29_2839); methionine synthase / methylenetetrahydrofolate reductase (NADH): BF29_2838. Alternatively: 5-Methyltetrahydropteroyltri-L-glutamate + L-Homocysteine <=> Tetrahydropteroyltri-L-glutamate + L-Methionine (R04405, EC 2.1.1.14). Catalysed by 5-methyltetrahydropteroyltriglutamate--homocysteine methyltransferase: metE (BF29_1760).

Riboflavin biosynthesis, plants and bacteria, GTP => riboflavin/FMN/FAD (module M00125, complete in this genome)
Step 1: GTP <=> 2,5-Diamino-6-(5-phospho-D-ribosylamino)pyrimidin-4(3H)-one. GTP + 4 H2O <=> Formate + 2,5-Diamino-6-(5-phospho-D-ribosylamino)pyrimidin-4(3H)-one + 2 Orthophosphate (R00425, EC 3.5.4.25). Catalysed by 3,4-dihydroxy 2-butanone 4-phosphate synthase / GTP cyclohydrolase II: ribA (BF29_2253).
Step 2: 2,5-Diamino-6-(5-phospho-D-ribosylamino)pyrimidin-4(3H)-one <=> 5-Amino-6-(5'-phosphoribosylamino)uracil. 2,5-Diamino-6-(5-phospho-D-ribosylamino)pyrimidin-4(3H)-one + H2O <=> 5-Amino-6-(5'-phosphoribosylamino)uracil + Ammonia (R03459, EC 3.5.4.26). Catalysed by diaminohydroxyphosphoribosylaminopyrimidine deaminase / 5-amino-6-(5-phosphoribosylamino)uracil reductase: ribD (BF29_2255).
Step 3: 5-Amino-6-(5'-phosphoribosylamino)uracil <=> 5-Amino-6-(5'-phospho-D-ribitylamino)uracil. 5-Amino-6-(5'-phospho-D-ribitylamino)uracil + NADP+ <=> 5-Amino-6-(5'-phosphoribosylamino)uracil + NADPH + H+ (R03458, EC 1.1.1.193). Catalysed by diaminohydroxyphosphoribosylaminopyrimidine deaminase / 5-amino-6-(5-phosphoribosylamino)uracil reductase: ribD.
Step 4: 5-Amino-6-(5'-phospho-D-ribitylamino)uracil <=> 5-Amino-6-(1-D-ribitylamino)uracil. 5-Amino-6-(5'-phospho-D-ribitylamino)uracil + H2O <=> 5-Amino-6-(1-D-ribitylamino)uracil + Orthophosphate (R07280, EC 3.1.3.104). Catalysed by 5-amino-6-(5-phospho-D-ribitylamino)uracil phosphatase: BF29_3341.
Step 5: New starting compound: D-Ribulose 5-phosphate <=> L-3,4-Dihydroxybutan-2-one 4-phosphate. D-Ribulose 5-phosphate <=> L-3,4-Dihydroxybutan-2-one 4-phosphate + Formate (R07281, EC 4.1.99.12). Catalysed by 3,4-dihydroxy 2-butanone 4-phosphate synthase / GTP cyclohydrolase II: ribA.
Step 6: 5-Amino-6-(1-D-ribitylamino)uracil + L-3,4-Dihydroxybutan-2-one 4-phosphate <=> 6,7-Dimethyl-8-(D-ribityl)lumazine. 5-Amino-6-(1-D-ribitylamino)uracil + L-3,4-Dihydroxybutan-2-one 4-phosphate <=> 6,7-Dimethyl-8-(D-ribityl)lumazine + 2 H2O + Orthophosphate (R04457, EC 2.5.1.78). Catalysed by 6,7-dimethyl-8-ribityllumazine synthase: ribH (BF29_2252).
Step 7: 6,7-Dimethyl-8-(D-ribityl)lumazine <=> Riboflavin. 2 6,7-Dimethyl-8-(D-ribityl)lumazine <=> Riboflavin + 5-Amino-6-(1-D-ribitylamino)uracil (R00066, EC 2.5.1.9). Catalysed by riboflavin synthase: ribE (BF29_2254).
Step 8: Riboflavin <=> FMN. ATP + Riboflavin <=> ADP + FMN (R00549, EC 2.7.1.26). Catalysed by riboflavin kinase / FMN adenylyltransferase: ribF (BF29_208).
Step 9: FMN <=> FAD. ATP + FMN <=> Diphosphate + FAD (R00161, EC 2.7.7.2). Catalysed by riboflavin kinase / FMN adenylyltransferase: ribF.

Gluconeogenesis, oxaloacetate => fructose-6P (module M00003, complete in this genome)
Step 1: Oxaloacetate <=> Phosphoenolpyruvate. ATP + Oxaloacetate <=> ADP + Phosphoenolpyruvate + CO2 (R00341, EC 4.1.1.49). Catalysed by phosphoenolpyruvate carboxykinase (ATP): pckA (BF29_1141).
Step 2: Phosphoenolpyruvate <=> 2-Phospho-D-glycerate. Reaction R00658 (eno), as in step 9 of module M00001.
Step 3: 2-Phospho-D-glycerate <=> 3-Phospho-D-glycerate. Reaction R01518 (BF29_2161, BF29_2218, gpmI), as in step 8 of module M00001.
Step 4: 3-Phospho-D-glycerate <=> 3-Phospho-D-glyceroyl phosphate. Reaction R01512 (pgk), as in step 7 of module M00001.
Step 5: 3-Phospho-D-glyceroyl phosphate <=> D-Glyceraldehyde 3-phosphate. Reaction R01061 (gap), as in step 6 of module M00001. Alternatively: Reaction R01063 (gap), as in step 6 of module M00001.
Step 6: D-Glyceraldehyde 3-phosphate <=> Glycerone phosphate. Reaction R01015 (tpiA), as in step 5 of module M00001.
Step 7: Glycerone phosphate + D-Glyceraldehyde 3-phosphate <=> D-Fructose 1,6-bisphosphate. Reaction R01068 (fda, fba), as in step 4 of module M00001.
Step 8: D-Fructose 1,6-bisphosphate <=> D-Fructose 6-phosphate. D-Fructose 1,6-bisphosphate + H2O <=> D-Fructose 6-phosphate + Orthophosphate (R00762, EC 3.1.3.11). Catalysed by fructose-1,6-bisphosphatase II: glpX (BF29_2075).

Menaquinone biosynthesis, chorismate (+ polyprenyl-PP) => menaquinol (module M00116, complete in this genome)
Step 1: Chorismate <=> Isochorismate (R01717, EC 5.4.4.2). Catalysed by menaquinone-specific isochorismate synthase: BF29_1163.
Step 2: Isochorismate <=> 2-Succinyl-5-enolpyruvyl-6-hydroxy-3-cyclohexene-1-carboxylate. Isochorismate + 2-Oxoglutarate <=> 2-Succinyl-5-enolpyruvyl-6-hydroxy-3-cyclohexene-1-carboxylate + CO2 (R08165, EC 2.2.1.9). Catalysed by 2-succinyl-5-enolpyruvyl-6-hydroxy-3-cyclohexene-1-carboxylate synthase: menD (BF29_1162).
Step 3: 2-Succinyl-5-enolpyruvyl-6-hydroxy-3-cyclohexene-1-carboxylate <=> (1R,6R)-6-Hydroxy-2-succinylcyclohexa-2,4-diene-1-carboxylate. 2-Succinyl-5-enolpyruvyl-6-hydroxy-3-cyclohexene-1-carboxylate <=> (1R,6R)-6-Hydroxy-2-succinylcyclohexa-2,4-diene-1-carboxylate + Pyruvate (R08166, EC 4.2.99.20). Catalysed by 2-succinyl-6-hydroxy-2,4-cyclohexadiene-1-carboxylate synthase: menH (BF29_1161).
Step 4: (1R,6R)-6-Hydroxy-2-succinylcyclohexa-2,4-diene-1-carboxylate <=> 2-Succinylbenzoate. 2-Succinylbenzoate + H2O <=> (1R,6R)-6-Hydroxy-2-succinylcyclohexa-2,4-diene-1-carboxylate (R04031, EC 4.2.1.113). Catalysed by o-succinylbenzoate synthase: menC (BF29_1158), menC (BF29_2125).
Step 5: 2-Succinylbenzoate <=> 2-Succinylbenzoyl-CoA. ATP + 2-Succinylbenzoate + CoA <=> AMP + Diphosphate + 2-Succinylbenzoyl-CoA (R04030, EC 6.2.1.26). Catalysed by o-succinylbenzoate---CoA ligase: menE (BF29_1159).
Step 6: 2-Succinylbenzoyl-CoA <=> 1,4-Dihydroxy-2-naphthoyl-CoA. 2-Succinylbenzoyl-CoA <=> 1,4-Dihydroxy-2-naphthoyl-CoA + H2O (R07263, EC 4.1.3.36). Catalysed by naphthoate synthase: menB (BF29_1160).
Step 7: 1,4-Dihydroxy-2-naphthoyl-CoA <=> 1,4-Dihydroxy-2-naphthoate. 1,4-Dihydroxy-2-naphthoyl-CoA + H2O <=> 1,4-Dihydroxy-2-naphthoate + CoA (R07262, EC 3.1.2.28). Catalysed by 1,4-dihydroxy-2-naphthoyl-CoA hydrolase: BF29_1259.
Step 8: 1,4-Dihydroxy-2-naphthoate + all-trans-Polyprenyl diphosphate <=> Demethylmenaquinol. all-trans-Polyprenyl diphosphate + 1,4-Dihydroxy-2-naphthoate <=> Demethylmenaquinol + Diphosphate + CO2 (R10757, EC 2.5.1.74). Catalysed by 1,4-dihydroxy-2-naphthoate polyprenyltransferase: menA (BF29_1164).
Step 9: Demethylmenaquinol <=> Menaquinol. Demethylmenaquinol + S-Adenosyl-L-methionine <=> Menaquinol + S-Adenosyl-L-homocysteine (R09736, EC 2.1.1.163). Catalysed by demethylmenaquinone methyltransferase / 2-methoxy-6-polyprenyl-1,4-benzoquinol methylase: ubiE (BF29_609).

C5 isoprenoid biosynthesis, non-mevalonate pathway (module M00096, complete in this genome)
Step 1: D-Glyceraldehyde 3-phosphate + Pyruvate <=> 1-Deoxy-D-xylulose 5-phosphate. Pyruvate + D-Glyceraldehyde 3-phosphate <=> 1-Deoxy-D-xylulose 5-phosphate + CO2 (R05636, EC 2.2.1.7). Catalysed by 1-deoxy-D-xylulose-5-phosphate synthase: dxs (BF29_705).
Step 2: 1-Deoxy-D-xylulose 5-phosphate <=> 2-C-Methyl-D-erythritol 4-phosphate. 2-C-Methyl-D-erythritol 4-phosphate + NADP+ <=> 1-Deoxy-D-xylulose 5-phosphate + NADPH + H+ (R05688, EC 1.1.1.267). Catalysed by 1-deoxy-D-xylulose-5-phosphate reductoisomerase: dxr (BF29_196).
Step 3: 2-C-Methyl-D-erythritol 4-phosphate <=> 4-(Cytidine 5'-diphospho)-2-C-methyl-D-erythritol. 2-C-Methyl-D-erythritol 4-phosphate + CTP <=> 4-(Cytidine 5'-diphospho)-2-C-methyl-D-erythritol + Diphosphate (R05633, EC 2.7.7.60). Catalysed by 2-C-methyl-D-erythritol 4-phosphate cytidylyltransferase: ispD (BF29_2390).
Step 4: 4-(Cytidine 5'-diphospho)-2-C-methyl-D-erythritol <=> 2-Phospho-4-(cytidine 5'-diphospho)-2-C-methyl-D-erythritol. 4-(Cytidine 5'-diphospho)-2-C-methyl-D-erythritol + ATP <=> 2-Phospho-4-(cytidine 5'-diphospho)-2-C-methyl-D-erythritol + ADP (R05634, EC 2.7.1.148). Catalysed by 4-diphosphocytidyl-2-C-methyl-D-erythritol kinase: ispE (BF29_2307).
Step 5: 2-Phospho-4-(cytidine 5'-diphospho)-2-C-methyl-D-erythritol <=> 2-C-Methyl-D-erythritol 2,4-cyclodiphosphate. 2-Phospho-4-(cytidine 5'-diphospho)-2-C-methyl-D-erythritol <=> 2-C-Methyl-D-erythritol 2,4-cyclodiphosphate + CMP (R05637, EC 4.6.1.12). Catalysed by 2-C-methyl-D-erythritol 2,4-cyclodiphosphate synthase: ispF (BF29_2391).
Step 6: 2-C-Methyl-D-erythritol 2,4-cyclodiphosphate <=> 1-Hydroxy-2-methyl-2-butenyl 4-diphosphate. 2-C-Methyl-D-erythritol 2,4-cyclodiphosphate + 2 Reduced ferredoxin <=> 1-Hydroxy-2-methyl-2-butenyl 4-diphosphate + H2O + 2 Oxidized ferredoxin (R08689, EC 1.17.7.1). Catalysed by (E)-4-hydroxy-3-methylbut-2-enyl-diphosphate synthase: ispG (BF29_763). Alternatively: 1-Hydroxy-2-methyl-2-butenyl 4-diphosphate + H2O + Oxidized flavodoxin <=> 2-C-Methyl-D-erythritol 2,4-cyclodiphosphate + Reduced flavodoxin (R10859, EC 1.17.7.3). Catalysed by (E)-4-hydroxy-3-methylbut-2-enyl-diphosphate synthase: ispG.
Step 7: 1-Hydroxy-2-methyl-2-butenyl 4-diphosphate <=> Isopentenyl diphosphate. 1-Hydroxy-2-methyl-2-butenyl 4-diphosphate + 2 Reduced ferredoxin + 2 H+ <=> Isopentenyl diphosphate + 2 Oxidized ferredoxin + H2O (R05884, EC 1.17.7.4). Catalysed by 4-hydroxy-3-methylbut-2-en-1-yl diphosphate reductase: ispH (BF29_773).
Step 8: Isopentenyl diphosphate <=> Dimethylallyl diphosphate (R01123, EC 5.3.3.2). Catalysed by isopentenyl-diphosphate Delta-isomerase: fni (BF29_1619).

Heme biosynthesis, bacteria, glutamyl-tRNA => coproporphyrin III => heme (module M00926, complete in this genome)
Step 1: L-Glutamyl-tRNA(Glu) <=> (S)-4-Amino-5-oxopentanoate. L-Glutamyl-tRNA(Glu) + NADPH + H+ <=> (S)-4-Amino-5-oxopentanoate + tRNA(Glu) + NADP+ (R04109, EC 1.2.1.70). Catalysed by glutamyl-tRNA reductase: hemA (BF29_962).
Step 2: (S)-4-Amino-5-oxopentanoate <=> 5-Aminolevulinate. 5-Aminolevulinate <=> (S)-4-Amino-5-oxopentanoate (R02272, EC 5.4.3.8). Catalysed by glutamate-1-semialdehyde 2,1-aminomutase: hemL (BF29_1462), hemL (BF29_957).
Step 3: 5-Aminolevulinate <=> Porphobilinogen. 2 5-Aminolevulinate <=> Porphobilinogen + 2 H2O (R00036, EC 4.2.1.24). Catalysed by porphobilinogen synthase: BF29_958.
Step 4: Porphobilinogen <=> Hydroxymethylbilane. 4 Porphobilinogen + H2O <=> Hydroxymethylbilane + 4 Ammonia (R00084, EC 2.5.1.61). Catalysed by hydroxymethylbilane synthase: hemC (BF29_960).
Step 5: Hydroxymethylbilane <=> Uroporphyrinogen III. Hydroxymethylbilane <=> Uroporphyrinogen III + H2O (R03165, EC 4.2.1.75). Catalysed by uroporphyrinogen-III synthase: BF29_959.
Step 6: Uroporphyrinogen III <=> Coproporphyrinogen III. Uroporphyrinogen III <=> Coproporphyrinogen III + 4 CO2 (R03197, EC 4.1.1.37). Catalysed by uroporphyrinogen decarboxylase: hemE (BF29_3308).
Step 7: Coproporphyrinogen III <=> Coproporphyrin III. Coproporphyrinogen III + 3 Oxygen <=> Coproporphyrin III + 3 Hydrogen peroxide (R04178, EC 1.3.3.15). Catalysed by protoporphyrinogen/coproporphyrinogen III oxidase: hemG (BF29_3226), hemG (BF29_3310).
Step 8: Coproporphyrin III <=> Fe-coproporphyrin III. Fe-coproporphyrin III + 2 H+ <=> Coproporphyrin III + Fe2+ (R11329, EC 4.99.1.9). Catalysed by protoporphyrin/coproporphyrin ferrochelatase: hemH (BF29_3309).
Step 9: Fe-coproporphyrin III <=> Heme. Fe-coproporphyrin III + 2 Hydrogen peroxide <=> Heme + 2 CO2 + 4 H2O (R11522, EC 1.3.98.5). Catalysed by hydrogen peroxide-dependent heme synthase: BF29_2111.

Deoxyribonucleotide biosynthesis, ADP/GDP/CDP/UDP => dATP/dGTP/dCTP/dUTP (module M00053, complete in this genome)
Step 1: ADP <=> dADP. dADP + Thioredoxin disulfide + H2O <=> Thioredoxin + ADP (R02017, EC 1.17.4.1). Catalysed by ribonucleoside-diphosphate reductase alpha chain: BF29_2687, BF29_732; ribonucleoside-diphosphate reductase beta chain: BF29_2689, BF29_431.
Step 2: dADP <=> dATP. ATP + dADP <=> ADP + dATP (R01137, EC 2.7.4.6). Catalysed by nucleoside-diphosphate kinase: ndk (BF29_607).
Step 3: New starting compound: GDP <=> dGDP. dGDP + Thioredoxin disulfide + H2O <=> GDP + Thioredoxin (R02019, EC 1.17.4.1). Catalysed by ribonucleoside-diphosphate reductase alpha chain: BF29_2687, BF29_732; ribonucleoside-diphosphate reductase beta chain: BF29_2689, BF29_431.
Step 4: dGDP <=> dGTP. ATP + dGDP <=> ADP + dGTP (R01857, EC 2.7.4.6). Catalysed by nucleoside-diphosphate kinase: ndk.
Step 5: New starting compound: CDP <=> dCDP. dCDP + Thioredoxin disulfide + H2O <=> Thioredoxin + CDP (R02024, EC 1.17.4.1). Catalysed by ribonucleoside-diphosphate reductase alpha chain: BF29_2687, BF29_732; ribonucleoside-diphosphate reductase beta chain: BF29_2689, BF29_431.
Step 6: dCDP <=> dCTP. ATP + dCDP <=> ADP + dCTP (R02326, EC 2.7.4.6). Catalysed by nucleoside-diphosphate kinase: ndk.
Step 7: New starting compound: UDP <=> dUDP. dUDP + Thioredoxin disulfide + H2O <=> Thioredoxin + UDP (R02018, EC 1.17.4.1). Catalysed by ribonucleoside-diphosphate reductase alpha chain: BF29_2687, BF29_732; ribonucleoside-diphosphate reductase beta chain: BF29_2689, BF29_431.
Step 8: dUDP <=> dUTP. ATP + dUDP <=> ADP + dUTP (R02331, EC 2.7.4.6). Catalysed by nucleoside-diphosphate kinase: ndk.

Siroheme biosynthesis, glutamyl-tRNA => siroheme (module M00846, complete in this genome)
Step 1: L-Glutamyl-tRNA(Glu) <=> (S)-4-Amino-5-oxopentanoate. Reaction R04109 (hemA), as in step 1 of module M00926.
Step 2: (S)-4-Amino-5-oxopentanoate <=> 5-Aminolevulinate. Reaction R02272 (hemL), as in step 2 of module M00926.
Step 3: 5-Aminolevulinate <=> Porphobilinogen. Reaction R00036 (BF29_958), as in step 3 of module M00926.
Step 4: Porphobilinogen <=> Hydroxymethylbilane. Reaction R00084 (hemC), as in step 4 of module M00926.
Step 5: Hydroxymethylbilane <=> Uroporphyrinogen III. Reaction R03165 (BF29_959), as in step 5 of module M00926.
Step 6: Uroporphyrinogen III <=> Precorrin 2. 2 S-Adenosyl-L-methionine + Uroporphyrinogen III <=> 2 S-Adenosyl-L-homocysteine + Precorrin 2 (R03194, EC 2.1.1.107). Catalysed by uroporphyrin-III C-methyltransferase: cobA (BF29_2736).
Step 7: Precorrin 2 <=> Sirohydrochlorin. Precorrin 2 + NAD+ <=> Sirohydrochlorin + NADH + H+ (R03947, EC 1.3.1.76). Catalysed by precorrin-2 dehydrogenase: BF29_2738.
Step 8: Sirohydrochlorin <=> Siroheme. Siroheme + 2 H+ <=> Fe2+ + Sirohydrochlorin (R02864, EC 4.99.1.4). Catalysed by sirohydrochlorin ferrochelatase: BF29_2737.

Methylcitrate cycle (module M00982, complete in this genome)
Step 1: Oxaloacetate + Propanoyl-CoA <=> 2-Methylcitrate. 2-Methylcitrate + CoA <=> Propanoyl-CoA + Oxaloacetate + H2O (R00931, EC 2.3.3.5). Catalysed by 2-methylcitrate synthase: citZ.
Step 2: 2-Methylcitrate <=> 2-Methyl-trans-aconitate. Reaction R11263. No gene is listed for this step.
Step 3: 2-Methyl-trans-aconitate <=> (Z)-But-2-ene-1,2,3-tricarboxylate. Reaction R11264. No gene is listed for this step.
  Alternative to steps 2-3: 2-Methylcitrate <=> (Z)-But-2-ene-1,2,3-tricarboxylate. 2-Methylcitrate <=> (Z)-But-2-ene-1,2,3-tricarboxylate + H2O (R04424, EC 4.2.1.79). Catalysed by 2-methylcitrate dehydratase: prpD (BF29_3053).
Step 4: (Z)-But-2-ene-1,2,3-tricarboxylate <=> (2S,3R)-3-Hydroxybutane-1,2,3-tricarboxylate. (2S,3R)-3-Hydroxybutane-1,2,3-tricarboxylate <=> (Z)-But-2-ene-1,2,3-tricarboxylate + H2O (R04425, EC 4.2.1.99). Catalysed by aconitate hydratase A / 2-methylisocitrate dehydratase: acnA.
Step 5: (2S,3R)-3-Hydroxybutane-1,2,3-tricarboxylate <=> Succinate. (2S,3R)-3-Hydroxybutane-1,2,3-tricarboxylate <=> Pyruvate + Succinate (R00409, EC 4.1.3.30). Catalysed by isocitrate/methylisocitrate lyase: aceA (BF29_1841); methylisocitrate lyase: prpB (BF29_3054).
Step 6: Succinate <=> Fumarate. Reaction R02164 (sdhA, BF29_987, sdhC), as in step 8 of module M00009.
Step 7: Fumarate <=> (S)-Malate. Reaction R01082 (fumC), as in step 9 of module M00009.
Step 8: (S)-Malate <=> Oxaloacetate. Reaction R00342 (mdh), as in step 10 of module M00009. Alternatively: Reaction R00361 (mqo), as in step 10 of module M00009.

Shikimate pathway, phosphoenolpyruvate + erythrose-4P => chorismate (module M00022, complete in this genome)
Step 1: Phosphoenolpyruvate + D-Erythrose 4-phosphate <=> 2-Dehydro-3-deoxy-D-arabino-heptonate 7-phosphate. Phosphoenolpyruvate + D-Erythrose 4-phosphate + H2O <=> 2-Dehydro-3-deoxy-D-arabino-heptonate 7-phosphate + Orthophosphate (R01826, EC 2.5.1.54). Catalysed by 3-deoxy-7-phosphoheptulonate synthase / chorismate mutase: aroA (BF29_1102).
Step 2: 2-Dehydro-3-deoxy-D-arabino-heptonate 7-phosphate <=> 3-Dehydroquinate. 2-Dehydro-3-deoxy-D-arabino-heptonate 7-phosphate <=> 3-Dehydroquinate + Orthophosphate (R03083, EC 4.2.3.4). Catalysed by 3-dehydroquinate synthase: aroB (BF29_604).
Step 3: 3-Dehydroquinate <=> 3-Dehydroshikimate. 3-Dehydroquinate <=> 3-Dehydroshikimate + H2O (R03084, EC 4.2.1.10). Catalysed by 3-dehydroquinate dehydratase II: aroQ (BF29_724).
Step 4: 3-Dehydroshikimate <=> Shikimate. Shikimate + NADP+ <=> 3-Dehydroshikimate + NADPH + H+ (R02413, EC 1.1.1.25). Catalysed by shikimate dehydrogenase: aroE (BF29_820).
Step 5: Shikimate <=> Shikimate 3-phosphate. ATP + Shikimate <=> ADP + Shikimate 3-phosphate (R02412, EC 2.7.1.71). Catalysed by shikimate kinase: BF29_741.
Step 6: Shikimate 3-phosphate <=> 5-O-(1-Carboxyvinyl)-3-phosphoshikimate. Phosphoenolpyruvate + Shikimate 3-phosphate <=> Orthophosphate + 5-O-(1-Carboxyvinyl)-3-phosphoshikimate (R03460, EC 2.5.1.19). Catalysed by 3-phosphoshikimate 1-carboxyvinyltransferase: aroA (BF29_600).
Step 7: 5-O-(1-Carboxyvinyl)-3-phosphoshikimate <=> Chorismate. 5-O-(1-Carboxyvinyl)-3-phosphoshikimate <=> Chorismate + Orthophosphate (R01714, EC 4.2.3.5). Catalysed by chorismate synthase: aroC (BF29_605).

UDP-MurNAc biosynthesis, Fru-6P => UDP-MurNAc (module M00995, complete in this genome)
Step 1: D-Fructose 6-phosphate <=> D-Glucosamine 6-phosphate. L-Glutamine + D-Fructose 6-phosphate <=> L-Glutamate + D-Glucosamine 6-phosphate (R00768, EC 2.6.1.16). Catalysed by glutamine---fructose-6-phosphate transaminase (isomerizing): glmS (BF29_2652), glmS (BF29_2751).
Step 2: D-Glucosamine 6-phosphate <=> alpha-D-Glucosamine 1-phosphate. alpha-D-Glucosamine 1-phosphate <=> D-Glucosamine 6-phosphate (R02060, EC 5.4.2.10). Catalysed by phosphoglucosamine mutase: glmM (BF29_2650).
Step 3: alpha-D-Glucosamine 1-phosphate <=> N-Acetyl-alpha-D-glucosamine 1-phosphate. Acetyl-CoA + alpha-D-Glucosamine 1-phosphate <=> CoA + N-Acetyl-alpha-D-glucosamine 1-phosphate (R05332, EC 2.3.1.157). Catalysed by bifunctional UDP-N-acetylglucosamine pyrophosphorylase / glucosamine-1-phosphate N-acetyltransferase: glmU (BF29_2312).
Step 4: N-Acetyl-alpha-D-glucosamine 1-phosphate <=> UDP-N-acetyl-alpha-D-glucosamine. UTP + N-Acetyl-alpha-D-glucosamine 1-phosphate <=> Diphosphate + UDP-N-acetyl-alpha-D-glucosamine (R00416, EC 2.7.7.23). Catalysed by bifunctional UDP-N-acetylglucosamine pyrophosphorylase / glucosamine-1-phosphate N-acetyltransferase: glmU.
Step 5: UDP-N-acetyl-alpha-D-glucosamine <=> UDP-N-acetyl-3-(1-carboxyvinyl)-D-glucosamine. Phosphoenolpyruvate + UDP-N-acetyl-alpha-D-glucosamine <=> UDP-N-acetyl-3-(1-carboxyvinyl)-D-glucosamine + Orthophosphate (R00660, EC 2.5.1.7). Catalysed by UDP-N-acetylglucosamine 1-carboxyvinyltransferase: murA (BF29_2035), murA (BF29_2076).
